One subsystem of iVcul (maureencarey/paradigm), a genome-scale metabolic model of an organism or community that the file does not name: 9 reactions.
The model file names no subsystems; reactions are grouped by the subsystem or pathway that their identifiers have in BiGG, VMH, KEGG or MetaCyc, so a group may be only a fragment of its pathway.

1. Thioredoxin reductase (NADPH), EC 1.8.1.9, 1.6.4.5
   H+ + NADPH + Oxidized thioredoxin -> NADP+ + Reduced thioredoxin  (cytoplasm)

2. Glycerol-3-phosphate dehydrogenase (menaquinone-8)
   Glycerol 3-phosphate + Menaquinone 8 -> Dihydroxyacetone phosphate + Menaquinol 8  (cytoplasm)

3. Glycerol-3-phosphate dehydrogenase (ubiquinone-8)
   Glycerol 3-phosphate + Ubiquinone-8 -> Dihydroxyacetone phosphate + Ubiquinol-8  (cytoplasm)

4. Cytochrome oxidase bd (ubiquinol-8: 2 protons)
   2 H+ [cytoplasm] + 0.5 O2 [cytoplasm] + Ubiquinol-8 [cytoplasm] -> H2O [cytoplasm] + 2 H+ [extracellular] + Ubiquinone-8 [cytoplasm]

5. Calcium transport via ABC system, EC 3.6.3.8
   ATP [cytoplasm] + Calcium [extracellular] + H2O [cytoplasm] -> ADP [cytoplasm] + Calcium [cytoplasm] + H+ [cytoplasm] + Phosphate [cytoplasm]

6. Glycerol-3-phosphate dehydrogenase (demethylmenaquinone-8), EC 1.1.99.5
   2-Demethylmenaquinone 8 + Glycerol 3-phosphate -> 2-Demethylmenaquinol 8 + Dihydroxyacetone phosphate  (cytoplasm)

7. ATP synthase (four protons for one ATP), EC 3.6.3.14
   ADP [cytoplasm] + 4 H+ [extracellular] + Phosphate [cytoplasm] -> ATP [cytoplasm] + H2O [cytoplasm] + 3 H+ [cytoplasm]

8. Inorganic diphosphatase, EC 3.6.1.1
   H2O + Diphosphate -> 2 Phosphate  (cytoplasm)

9. Inorganic pyrophosphatase, EC 3.6.1.1
   H2O + Diphosphate -> 2 Phosphate  (cytoplasm)

Subsystem: Oxidative Phosphorylation